One subsystem of 657316.3 (emmamglass/PATHGENN), a genome-scale metabolic model of Megamonas hypermegale ART12/1: 3 reactions and 3 genes.
The model file names no subsystems; reactions are grouped by the subsystem or pathway that their identifiers have in BiGG, VMH, KEGG or MetaCyc, so a group may be only a fragment of its pathway.
Gene identifiers with a prefix, such as tav:G4V39_07670, appear to be sequence matches in KEGG and can belong to other species.

1. Cytosol Aminopeptidase, EC 3.4.11.1, 3.4.11.2, 3.4.11.23
   R-S-Cysteinylglycine + H2O <-> R-S-Alanine + Glycine  (cytosol)
   Genes: tav:G4V39_07670 or mhg:MHY_02780

2. L-cysteinylglycine dipeptidase, EC 3.4.11.1, 3.4.11.2, 3.4.11.23
   Cys-Gly + H2O <-> Glycine + L-Cysteine  (cytosol)
   Genes: tav:G4V39_07670 or mhg:MHY_02780

3. S-adenosylmethioninamine:cadaverine 3-aminopropyltransferase, EC 2.5.1.16
   Cadaverine + S-Adenosylmethioninamine <-> Aminopropylcadaverine + H+ + 5-Methylthioadenosine  (cytosol)
   Genes: mhg:MHY_16150

Genes: tav:G4V39_07670, mhg:MHY_02780, mhg:MHY_16150

Subsystem: Glutathione metabolism